Aminoacyl-tRNA biosynthesis in Haemophilus influenzae F3031
Subsystem of Path2Models BMID000000141698, a genome-scale metabolic model of Haemophilus influenzae F3031. It holds 22 reactions and 46 genes.
The model assigns no subsystems; reactions are grouped by the KEGG pathway of their KEGG reaction, so a group may be only a fragment of its pathway. Arrows are two-way because the pipeline did not curate directions.

1. 10-Formyltetrahydrofolate:L-methionyl-tRNA N-formyltransferase, EC 2.1.2.9
   (6S)-5,6,7,8-tetrahydrofolate + N-formylmethionyl-tRNA(fMet) <-> 10-formyltetrahydrofolate(2-) + Met-tRNA(Met)  (intracellular)
   Genes: HIBPF16560

2. L-Methionine:tRNAMet ligase (AMP-forming), EC 6.1.1.10
   H(+) + diphosphate(3-) + AMP + Met-tRNA(Met) <-> ATP + L-methionine zwitterion + tRNA(Met)  (intracellular)
   Genes: HIBPF06570 or MetaCyc_GJN7_589_MONOMER

3. L-glutamate:tRNA(Glu) ligase (AMP-forming), EC 6.1.1.17, 6.1.1.24
   ATP + L-glutamate + tRNA(Glu) <-> diphosphate(3-) + AMP + L-glutamyl-tRNA(Glu)  (intracellular)
   Genes: HIBPF02180 or MetaCyc_GJN7_207_MONOMER or MetaCyc_GJN7_639_MONOMER

4. L-Isoleucine:tRNA(Ile) ligase (AMP-forming), EC 6.1.1.5
   H(+) + diphosphate(3-) + AMP + L-isoleucyl-tRNA(Ile) <-> L-isoleucine zwitterion + ATP + tRNA(Ile)  (intracellular)
   Genes: HIBPF12850 or MetaCyc_GJN7_1175_MONOMER

5. L-Asparagine:tRNA(Asn) ligase (AMP-forming), EC 6.1.1.22
   H(+) + diphosphate(3-) + AMP + Asn-tRNA(Asn) <-> L-asparagine zwitterion + ATP + tRNA(Asn)  (intracellular)
   Genes: HIBPF08490 or MetaCyc_GJN7_757_MONOMER

6. L-Histidine:tRNA(His) ligase (AMP-forming), EC 6.1.1.21
   H(+) + diphosphate(3-) + AMP + L-histidyl-tRNA(His) <-> L-histidine zwitterion + ATP + tRNA(His)  (intracellular)
   Genes: HIBPF03160 or MetaCyc_GJN7_302_MONOMER or MetaCyc_GJN7_1585_MONOMER

7. L-Phenylalanine:tRNA(Ala) ligase (AMP-forming), EC 6.1.1.20
   H(+) + diphosphate(3-) + AMP + L-phenylalanyl-tRNA(Phe) <-> ATP + tRNA(Phe) + L-phenylalanine  (intracellular)
   Genes: HIBPF08390 or HIBPF08400 or MetaCyc_GJN7_747_MONOMER or MetaCyc_GJN7_748_MONOMER

8. L-Arginine:tRNA(Arg) ligase (AMP-forming), EC 6.1.1.19
   2 H(+) + diphosphate(3-) + AMP + Arg-tRNA(Arg) <-> ATP + L-argininium(1+) + tRNA(Arg)  (intracellular)
   Genes: HIBPF09860 or MetaCyc_GJN7_893_MONOMER

9. L-Glutamine:tRNA(Gln) ligase (AMP-forming), EC 6.1.1.18
   H(+) + diphosphate(3-) + AMP + Gln-tRNA(Gln) <-> ATP + L-glutamine zwitterion + tRNA(Gln)  (intracellular)
   Genes: HIBPF07140

10. L-Cysteine:tRNA(Cys) ligase (AMP-forming), EC 6.1.1.16
   H(+) + ATP + L-cysteine zwitterion + tRNA(Cys) <-> diphosphate(3-) + AMP + L-cysteinyl-tRNA(Cys)  (intracellular)
   Genes: HIBPF00780 or MetaCyc_GJN7_71_MONOMER

11. glycine:tRNA(Gly) ligase (AMP-forming), EC 6.1.1.14
   H(+) + diphosphate(3-) + AMP + glycyl-tRNA(Gly) <-> glycine + ATP + tRNA(Gly)  (intracellular)
   Genes: HIBPF13780 or HIBPF13810

12. L-Aspartate:tRNA(Asp) ligase (AMP-forming), EC 6.1.1.12, 6.1.1.23
   ATP + L-aspartate(1-) + tRNA(Asp) <-> diphosphate(3-) + AMP + L-aspartyl-tRNA(Asn)  (intracellular)
   Genes: HIBPF02610 or MetaCyc_GJN7_251_MONOMER

13. L-Serine:tRNA(Ser) ligase (AMP-forming), EC 6.1.1.11
   H(+) + diphosphate(3-) + AMP + L-seryl-tRNA(Ser) <-> ATP + L-serine + tRNA(Ser)  (intracellular)
   Genes: HIBPF01560 or MetaCyc_GJN7_144_MONOMER

14. L-serine:tRNASec ligase (AMP-forming), EC 6.1.1.11
   H(+) + ATP + L-serine + tRNA(Sec) <-> diphosphate(3-) + AMP + L-seryl-tRNA(Sec)  (intracellular)
   Genes: HIBPF01560 or MetaCyc_GJN7_144_MONOMER

15. L-Valine:tRNAVal ligase (AMP-forming), EC 6.1.1.9
   H(+) + diphosphate(3-) + AMP + L-valyl-tRNA(Val) <-> L-valine zwitterion + ATP + tRNA(Val)  (intracellular)
   Genes: HIBPF07580 or MetaCyc_GJN7_675_MONOMER

16. L-Alanine:tRNA(Ala) ligase (AMP-forming), EC 6.1.1.7
   H(+) + diphosphate(3-) + AMP + Ala-tRNA(Ala) <-> ATP + L-alanine zwitterion + tRNA(Ala)  (intracellular)
   Genes: HIBPF14940 or MetaCyc_GJN7_1348_MONOMER

17. L-Lysine:tRNALys ligase (AMP-forming), EC 6.1.1.6
   H(+) + ATP + L-lysinium(1+) + MNXM95609 <-> diphosphate(3-) + AMP + L-lysyl-tRNA(Lys)  (intracellular)
   Genes: HIBPF10530 or HIBPF14720 or MetaCyc_GJN7_967_MONOMER or MetaCyc_GJN7_1326_MONOMER

18. L-Leucine:tRNA(Leu) ligase (AMP-forming), EC 6.1.1.4
   H(+) + diphosphate(3-) + AMP + Leu-tRNA(Leu) <-> L-leucine zwitterion + ATP + tRNA(Leu)  (intracellular)
   Genes: HIBPF13900 or MetaCyc_GJN7_1247_MONOMER

19. L-Threonine:tRNA(Thr) ligase (AMP-forming), EC 6.1.1.3
   H(+) + diphosphate(3-) + AMP + L-threonyl-tRNA(Thr) <-> L-threonine zwitterion + ATP + tRNA(Thr)  (intracellular)
   Genes: HIBPF07250 or MetaCyc_GJN7_649_MONOMER

20. L-Tryptophan -tRNA(Trp) ligase (AMP-forming), EC 6.1.1.2
   H(+) + diphosphate(3-) + AMP + L-tryptophyl-tRNA(Trp) <-> ATP + tRNA(Trp) + L-tryptophan zwitterion  (intracellular)
   Genes: HIBPF16430 or MetaCyc_GJN7_1504_MONOMER

21. L-Tyrosine:tRNA(Tyr) ligase (AMP-forming), EC 6.1.1.1
   H(+) + diphosphate(3-) + AMP + L-tyrosyl-tRNA(Tyr) <-> ATP + L-tyrosine zwitterion + tRNA(Tyr)  (intracellular)
   Genes: HIBPF10110 or MetaCyc_GJN7_917_MONOMER

22. L-proline:tRNA(Pro) ligase (AMP-forming), EC 6.1.1.15
   H(+) + diphosphate(3-) + AMP + L-prolyl-tRNA(Pro) <-> L-proline + ATP + tRNA(Pro)  (intracellular)
   Genes: HIBPF15780 or MetaCyc_GJN7_1426_MONOMER

Genes: HIBPF16560, HIBPF02180, MetaCyc_GJN7_207_MONOMER, MetaCyc_GJN7_639_MONOMER, HIBPF12850, MetaCyc_GJN7_1175_MONOMER, HIBPF08490, MetaCyc_GJN7_757_MONOMER, HIBPF03160, MetaCyc_GJN7_302_MONOMER, MetaCyc_GJN7_1585_MONOMER, HIBPF08390, HIBPF08400, MetaCyc_GJN7_747_MONOMER, MetaCyc_GJN7_748_MONOMER, HIBPF09860, MetaCyc_GJN7_893_MONOMER, HIBPF07140, HIBPF00780, MetaCyc_GJN7_71_MONOMER, HIBPF13780, HIBPF13810, HIBPF02610, MetaCyc_GJN7_251_MONOMER, HIBPF01560, MetaCyc_GJN7_144_MONOMER, HIBPF06570, MetaCyc_GJN7_589_MONOMER, HIBPF07580, MetaCyc_GJN7_675_MONOMER, HIBPF14940, MetaCyc_GJN7_1348_MONOMER, HIBPF10530, HIBPF14720, MetaCyc_GJN7_967_MONOMER, MetaCyc_GJN7_1326_MONOMER, HIBPF13900, MetaCyc_GJN7_1247_MONOMER, HIBPF07250, MetaCyc_GJN7_649_MONOMER, HIBPF16430, MetaCyc_GJN7_1504_MONOMER, HIBPF10110, MetaCyc_GJN7_917_MONOMER, HIBPF15780, MetaCyc_GJN7_1426_MONOMER